P1_H3 (Mvgnu/glyclact): Alternate Carbon Metabolism
Organism: an organism or community that the file does not name
113 reactions and 88 genes.
The model file names no subsystems; reactions are grouped by the subsystem or pathway that their identifiers have in BiGG, VMH, KEGG or MetaCyc, so a group may be only a fragment of its pathway.

reaction | equation | compartment | EC | gene rule | PMID
13PPDH2: 1,3-propanediol dehydrogenase | 3-Hydroxypropanal + H+ + Nicotinamide adenine dinucleotide phosphate - reduced <=> 1,3-Propanediol + Nicotinamide adenine dinucleotide phosphate | cytosol | - | PNJCJDOM_04582 | -
2DGLCNRx: 2-dehydro-D-gluconate reductase (NADH) | 2-Dehydro-D-gluconate + H+ + Nicotinamide adenine dinucleotide - reduced => D-Gluconate + Nicotinamide adenine dinucleotide | cytosol | - | PNJCJDOM_05450 | -
2DGLCNRy: 2-dehydro-D-gluconate reductase (NADPH) | 2-Dehydro-D-gluconate + H+ + Nicotinamide adenine dinucleotide phosphate - reduced => D-Gluconate + Nicotinamide adenine dinucleotide phosphate | cytosol | 1.1.1.215 | PNJCJDOM_05450 | -
AAMYLpp: Alpha-amylase (periplasm) | 1,4-alpha-D-glucan => Maltohexaose | periplasm | - | PNJCJDOM_01576 | -
AB6PGH: Arbutin 6-phosphate glucohydrolase | Arbutin 6-phosphate + H2O => D-Glucose 6-phosphate + Hydroquinone | cytosol | 3.2.1.86 | PNJCJDOM_04666 | -
PGMT: Phosphoglucomutase | D-Glucose 1-phosphate <=> D-Glucose 6-phosphate | cytosol | 5.4.2.2, 5.4.2.5, 5.4.2.8 | PNJCJDOM_04156 | -
ACACCT: Acetyl-CoA:acetoacetyl-CoA transferase | Acetoacetate + Acetyl-CoA => Acetoacetyl-CoA + Acetate | cytosol | 2.8.3.8, 2.8.3.9 | PNJCJDOM_01075 or (PNJCJDOM_01074 and PNJCJDOM_01075) | -
ACM6PH: N-acetylmuramate 6-phosphate hydrolase | N-acetylmuramate 6-phosphate + H2O => N-Acetyl-D-glucosamine 6-phosphate + D-Lactate | cytosol | 4.2.1.126 | PNJCJDOM_01926 | -
AGDC: N-acetylglucosamine-6-phosphate deacetylase | N-Acetyl-D-glucosamine 6-phosphate + H2O => Acetate + D-Glucosamine 6-phosphate | cytosol | 3.5.1.25 | PNJCJDOM_04393 or PNJCJDOM_05132 | -
G6PDA: Glucosamine-6-phosphate deaminase | D-Glucosamine 6-phosphate + H2O => D-Fructose 6-phosphate + Ammonium | cytosol | 3.5.99.6 | PNJCJDOM_04394 or PNJCJDOM_05131 | -
F6PP: D-fructose 6-phosphate phosphatase | D-Fructose 6-phosphate + H2O => D-Fructose + Phosphate | cytosol | - | PNJCJDOM_03529 or PNJCJDOM_04396 or PNJCJDOM_05111 | -
HEX7: Hexokinase (D-fructose:ATP) | ATP + D-Fructose => ADP + D-Fructose 6-phosphate + H+ | cytosol | 2.7.1.1, 2.7.1.4 | PNJCJDOM_01856 | -
M1PD: Mannitol-1-phosphate 5-dehydrogenase | D-Mannitol 1-phosphate + Nicotinamide adenine dinucleotide <=> D-Fructose 6-phosphate + H+ + Nicotinamide adenine dinucleotide - reduced | cytosol | 1.1.1.17 | - | -
MAN6PI: Mannose-6-phosphate isomerase | D-Mannose 6-phosphate <=> D-Fructose 6-phosphate | cytosol | 5.3.1.8 | PNJCJDOM_02917 | -
SBTPD: Sorbitol-6-phosphate dehydrogenase | Nicotinamide adenine dinucleotide + D-Sorbitol 6-phosphate <=> D-Fructose 6-phosphate + H+ + Nicotinamide adenine dinucleotide - reduced | cytosol | 1.1.1.140 | PNJCJDOM_00122 | -
AMANAPEr: N-acetylmannosamine 6-phosphate epimerase | N-Acetyl-D-mannosamine 6-phosphate <=> N-Acetyl-D-glucosamine 6-phosphate | cytosol | 5.1.3.9 | - | -
ADNUC: Adenosine hydrolase | Adenosine + H2O => Adenine + D-Ribose | cytosol | 3.2.2.1, 3.2.2.7, 3.2.2.8 | PNJCJDOM_00443 or PNJCJDOM_00688 or PNJCJDOM_00977 or PNJCJDOM_05330 | -
RBK: Ribokinase | ATP + D-Ribose => ADP + H+ + Alpha-D-Ribose 5-phosphate | cytosol | 2.7.1.15 | PNJCJDOM_02973 | -
PPM: Phosphopentomutase | Alpha-D-Ribose 1-phosphate <=> Alpha-D-Ribose 5-phosphate | cytosol | 5.4.2.2, 5.4.2.7 | PNJCJDOM_05595 | -
R5PP: Ribose 5-phosphate phosphatase | H2O + Alpha-D-Ribose 5-phosphate => Phosphate + D-Ribose | cytosol | - | PNJCJDOM_02277 or PNJCJDOM_04396 or PNJCJDOM_05111 | -
ALCD1: Alcohol dehydrogenase (methanol) | Methanol + Nicotinamide adenine dinucleotide <=> Formaldehyde + H+ + Nicotinamide adenine dinucleotide - reduced | cytosol | 1.1.1.244 | - | -
ALCD19: Alcohol dehydrogenase (glycerol) | D-Glyceraldehyde + H+ + Nicotinamide adenine dinucleotide - reduced <=> Glycerol + Nicotinamide adenine dinucleotide | cytosol | 1.1.1.21, 1.1.1.72 | PNJCJDOM_01103 or PNJCJDOM_01888 or PNJCJDOM_02243 or PNJCJDOM_04539 | -
GLYK: Glycerol kinase | ATP + Glycerol => ADP + Glycerol 3-phosphate + H+ | cytosol | 2.7.1.30 | PNJCJDOM_01414 | -
G3PT: Glycerol-3-phosphatase | Glycerol 3-phosphate + H2O => Glycerol + Phosphate | cytosol | 3.1.3.2, 3.1.3.21 | PNJCJDOM_02277 or PNJCJDOM_04396 | -
ALDD19xr: Aldehyde dehydrogenase (phenylacetaldehyde, NAD) | H2O + Nicotinamide adenine dinucleotide + Phenylacetaldehyde <=> 2 H+ + Nicotinamide adenine dinucleotide - reduced + Phenylacetic acid | cytosol | 1.2.1.39, 1.2.1.5 | PNJCJDOM_01081 | -
ALDD3y: Aldehyde dehydrogenase (propanal, NADP) | H2O + Nicotinamide adenine dinucleotide phosphate + Propanal => 2 H+ + Nicotinamide adenine dinucleotide phosphate - reduced + Propionate (n-C3:0) | cytosol | - | PNJCJDOM_04582 | -
ACCOAL: Acetate-CoA ligase (ADP-forming) | ATP + Coenzyme A + Propionate (n-C3:0) => ADP + Phosphate + Propanoyl-CoA | cytosol | 6.2.1.13 | PNJCJDOM_01465 | -
MCITS: 2-methylcitrate synthase | H2O + Oxaloacetate + Propanoyl-CoA => 2-Methylcitrate + Coenzyme A + H+ | cytosol | 2.3.3.5 | PNJCJDOM_01028 | -
MCITD: 2-methylcitrate dehydratase | 2-Methylcitrate => Cis-2-Methylaconitate + H2O | cytosol | 4.2.1.79 | - | -
MICITDr: 2-methylisocitrate dehydratase | Cis-2-Methylaconitate + H2O <=> Methylisocitrate | cytosol | 4.2.1.99 | - | -
MCITL2: Methylisocitrate lyase | Methylisocitrate <=> Pyruvate + Succinate | cytosol | 4.1.3.30 | PNJCJDOM_01026 or PNJCJDOM_01605 | -
DDPGALA: 2-dehydro-3-deoxy-6-phosphogalactonate aldolase | 2-Dehydro-3-deoxy-D-galactonate 6-phosphate <=> Glyceraldehyde 3-phosphate + Pyruvate | cytosol | 4.1.2.21, 4.1.2.55 | - | -
TGBPA: Tagatose-bisphosphate aldolase | D-Tagatose 1,6-biphosphate <=> Dihydroxyacetone phosphate + Glyceraldehyde 3-phosphate | cytosol | 4.1.2.40 | PNJCJDOM_05134 | -
ALKP: Alkaline phosphatase | Dihydroxyacetone phosphate + H2O => Dihydroxyacetone + Phosphate | cytosol | 3.1.3.1, 3.1.3.2 | PNJCJDOM_02268 or PNJCJDOM_03735 or PNJCJDOM_03930 | -
DHAPT: Dihydroxyacetone phosphotransferase | Dihydroxyacetone + Phosphoenolpyruvate => Dihydroxyacetone phosphate + Pyruvate | cytosol | 2.7.1.121 | PNJCJDOM_01357 or (PNJCJDOM_01355 and PNJCJDOM_04110) | -
FCLPA: L-fuculose 1-phosphate aldolase | L-Fuculose 1-phosphate <=> Dihydroxyacetone phosphate + L-Lactaldehyde | cytosol | 4.1.2.17 | PNJCJDOM_00119 or PNJCJDOM_02412 | -
RMPA: Rhamnulose-1-phosphate aldolase | L-Rhamnulose 1-phosphate <=> Dihydroxyacetone phosphate + L-Lactaldehyde | cytosol | 4.1.2.19 | - | -
LCADi: Lactaldehyde dehydrogenase | H2O + L-Lactaldehyde + Nicotinamide adenine dinucleotide => 2 H+ + L-Lactate + Nicotinamide adenine dinucleotide - reduced | cytosol | 1.2.1.22 | PNJCJDOM_00632 or PNJCJDOM_01081 or PNJCJDOM_02561 | -
LCARS: Lacaldehyde reductase (S-propane-1,2-diol forming) | H+ + L-Lactaldehyde + Nicotinamide adenine dinucleotide - reduced <=> (S)-Propane-1,2-diol + Nicotinamide adenine dinucleotide | cytosol | 1.1.1.77 | PNJCJDOM_03984 | -
PPCSCT: Propanoyl-CoA: succinate CoA-transferase | Propanoyl-CoA + Succinate => Propionate (n-C3:0) + Succinyl-CoA | cytosol | 2.8.3.1 | PNJCJDOM_00817 | -
PPAKr: Propionate kinase | ADP + Propanoyl phosphate <=> ATP + Propionate (n-C3:0) | cytosol | 2.7.2.15 | PNJCJDOM_04823 | -
MMM2: Methylmalonyl-CoA mutase | Succinyl-CoA => (R)-Methylmalonyl-CoA | cytosol | 5.4.99.2 | - | -
MME: Methylmalonyl-CoA epimerase | (R)-Methylmalonyl-CoA <=> (S)-Methylmalonyl-CoA | cytosol | 5.1.99.1 | PNJCJDOM_00855 | -
MMCD: Methylmalonyl-CoA decarboxylase | H+ + (S)-Methylmalonyl-CoA => CO2 + Propanoyl-CoA | cytosol | 4.1.1.41, 4.1.1.9 | - | -
PCNO: Propanoyl-CoA:NADP+ 2-oxidoreductase | Nicotinamide adenine dinucleotide phosphate + Propanoyl-CoA <=> H+ + Nicotinamide adenine dinucleotide phosphate - reduced + Propenoyl-CoA | cytosol | 1.3.1.-, 1.3.1.84 | PNJCJDOM_01888 | -
PTA2: Phosphate acetyltransferase | Phosphate + Propanoyl-CoA => Coenzyme A + Propanoyl phosphate | cytosol | 2.3.1.222, 2.3.1.8 | PNJCJDOM_05120 | -
ALDD4: Aldehyde dehydrogenase (butanal, NAD) | Butanal + H2O + Nicotinamide adenine dinucleotide => Butyrate (n-C4:0) + 2 H+ + Nicotinamide adenine dinucleotide - reduced | cytosol | - | PNJCJDOM_00632 | -
BUTCT: Acetyl-CoA:butyrate-CoA transferase | Acetyl-CoA + Butyrate (n-C4:0) => Acetate + Butanoyl-CoA | cytosol | 2.8.3.8 | PNJCJDOM_01075 or (PNJCJDOM_01074 and PNJCJDOM_01075) | -
ARABDI: L-fucose isomerase | D Arabinose <=> D-Ribulose | cytosol | 5.3.1.3 | PNJCJDOM_00121 | -
ARAI: L-arabinose isomerase | L-Arabinose <=> L-Ribulose | cytosol | 5.3.1.4, 5.3.1.5 | - | -
RBK_L1: L-ribulokinase (L-ribulose) | ATP + L-Ribulose => ADP + H+ + L-Ribulose 5-phosphate | cytosol | 2.7.1.16 | - | -
RBP4E: L-ribulose-phosphate 4-epimerase | L-Ribulose 5-phosphate <=> D-Xylulose 5-phosphate | cytosol | 5.1.3.4 | PNJCJDOM_00119 | -
BGLA1: 6-phospho-beta-glucosidase | 6-Phospho-beta-D-glucosyl-(1,4)-D-glucose + H2O => D-Glucose 6-phosphate + D-Glucose | cytosol | - | PNJCJDOM_04666 | -
CDGUNPD: 3,5-cyclic-nucleotide phosphodiesterase | Cyclic diguanosine monophosphate + H2O => 5-Phosphoguanylyl(3->5)guanosine + H+ | cytosol | - | PNJCJDOM_01363 or PNJCJDOM_01616 or PNJCJDOM_02380 or PNJCJDOM_02451 or PNJCJDOM_03256 or PNJCJDOM_04557 or PNJCJDOM_05095 | -
CYTDH: Cytidine hydrolase | Cytidine + H2O => Cytosine + D-Ribose | cytosol | 3.2.2.3, 3.2.2.8 | PNJCJDOM_00688 or PNJCJDOM_05330 | -
DC6PH: Diacetylchitobiose-6-phosphate hydrolase | Diacetylchitobiose-6-phosphate + H2O => N-Acetyl-D-glucosamine 6-phosphate + N-Acetyl-D-glucosamine | cytosol | - | PNJCJDOM_04667 | -
DDGLK: 2-dehydro-3-deoxygluconokinase | 2-Dehydro-3-deoxy-D-gluconate + ATP => 2-Dehydro-3-deoxy-D-gluconate 6-phosphate + ADP + H+ | cytosol | 2.7.1.178, 2.7.1.45 | PNJCJDOM_02483 | -
DHEDAA: 2,4-dihydroxyhept-2-ene-1,7-dioic acid aldolase | 2,4-Dihydroxyhept-2-enedioate => Pyruvate + Succinic semialdehyde | cytosol | 4.1.2.52 | - | -
DKGLCNR1: 2,5-diketo-D-gluconate reductase | 2,5-diketo-D-gluconate + H+ + Nicotinamide adenine dinucleotide phosphate - reduced => 2-Dehydro-L-gulonate + Nicotinamide adenine dinucleotide phosphate | cytosol | - | - | -
2DGULRGx: 2-Dehydro-L-gulonate reductase to gluconate (NADH) | 2-Dehydro-L-gulonate + H+ + Nicotinamide adenine dinucleotide - reduced => D-Gluconate + Nicotinamide adenine dinucleotide | cytosol | - | PNJCJDOM_05450 | -
2DGULRGy: 2-Dehydro-L-gulonate reductase to gluconate (NADPH) | 2-Dehydro-L-gulonate + H+ + Nicotinamide adenine dinucleotide phosphate - reduced => D-Gluconate + Nicotinamide adenine dinucleotide phosphate | cytosol | - | PNJCJDOM_05450 | -
2DGULRx: 2-dehydro-L-gulonate reductase (NADH) | 2-Dehydro-L-gulonate + H+ + Nicotinamide adenine dinucleotide - reduced => L-Idonate + Nicotinamide adenine dinucleotide | cytosol | - | PNJCJDOM_05450 | -
IDOND: L-idonate 5-dehydrogenase | 5-Dehydro-D-gluconate + H+ + Nicotinamide adenine dinucleotide - reduced <=> L-Idonate + Nicotinamide adenine dinucleotide | cytosol | 1.1.1.264, 1.1.1.366 | - | -
2DGULRy: 2-dehydro-L-gulonate reductase (NADPH) | 2-Dehydro-L-gulonate + H+ + Nicotinamide adenine dinucleotide phosphate - reduced => L-Idonate + Nicotinamide adenine dinucleotide phosphate | cytosol | - | PNJCJDOM_05450 | -
DKGLCNR2x: 2,5-diketo-D-gluconate reductase (NADH) | 2,5-diketo-D-gluconate + H+ + Nicotinamide adenine dinucleotide - reduced => 5-Dehydro-D-gluconate + Nicotinamide adenine dinucleotide | cytosol | - | PNJCJDOM_05450 | -
DKGLCNR2y: 2,5-diketo-D-gluconate reductase (NADPH) | 2,5-diketo-D-gluconate + H+ + Nicotinamide adenine dinucleotide phosphate - reduced => 5-Dehydro-D-gluconate + Nicotinamide adenine dinucleotide phosphate | cytosol | 1.1.1.215 | PNJCJDOM_05450 | -
DRBK: Deoxyribokinase | ATP + Deoxyribose => 2-Deoxy-D-ribose 5-phosphate + ADP + H+ | cytosol | 2.7.1.15 | PNJCJDOM_02973 | -
DRPA: Deoxyribose-phosphate aldolase | 2-Deoxy-D-ribose 5-phosphate => Acetaldehyde + Glyceraldehyde 3-phosphate | cytosol | 4.1.2.4 | PNJCJDOM_00840 | -
ALDD2x: Aldehyde dehydrogenase (acetaldehyde, NAD) | Acetaldehyde + H2O + Nicotinamide adenine dinucleotide => Acetate + 2 H+ + Nicotinamide adenine dinucleotide - reduced | cytosol | 1.2.1.3, 1.2.1.5 | PNJCJDOM_00632 or PNJCJDOM_01081 or PNJCJDOM_02561 | -
ALDD2y: Aldehyde dehydrogenase (acetaldehyde, NADP) | Acetaldehyde + H2O + Nicotinamide adenine dinucleotide phosphate => Acetate + 2 H+ + Nicotinamide adenine dinucleotide phosphate - reduced | cytosol | 1.2.1.-, 1.2.1.4, 1.2.1.5 | PNJCJDOM_00578 or PNJCJDOM_01853 or PNJCJDOM_04582 | -
PPM2: Phosphopentomutase 2 (deoxyribose) | 2-Deoxy-D-ribose 1-phosphate <=> 2-Deoxy-D-ribose 5-phosphate | cytosol | 5.4.2.7 | PNJCJDOM_05595 | -
F1PP: D-fructose 1-phosphate phosphatase | D-Fructose 1-phosphate + H2O => D-Fructose + Phosphate | cytosol | - | PNJCJDOM_04396 or PNJCJDOM_05111 | -
FCI: L-fucose isomerase | L-Fucose <=> L-fuculose | cytosol | 5.3.1.3 | PNJCJDOM_00121 | -
FCLK: L-fuculokinase | ATP + L-fuculose => ADP + L-Fuculose 1-phosphate + H+ | cytosol | 2.7.1.51 | - | -
FRUK: Fructose-1-phosphate kinase | ATP + D-Fructose 1-phosphate => ADP + D-Fructose 1,6-bisphosphate + H+ | cytosol | 2.7.1.56 | PNJCJDOM_04584 | -
GALCTND: Galactonate dehydratase | D-Galactonate => 2-Dehydro-3-deoxy-D-galactonate + H2O | cytosol | 4.2.1.140, 4.2.1.6 | - | -
DDGALK: 2-dehydro-3-deoxygalactonokinase | 2-Dehydro-3-deoxy-D-galactonate + ATP => 2-Dehydro-3-deoxy-D-galactonate 6-phosphate + ADP + H+ | cytosol | 2.7.1.178, 2.7.1.58 | - | -
GALS3: A-galactosidase (melibiose) | H2O + Melibiose => D-Galactose + D-Glucose | cytosol | 3.2.1.22 | PNJCJDOM_01576 | -
GALKr: Galactokinase | ATP + D-Galactose <=> ADP + Alpha-D-Galactose 1-phosphate + H+ | cytosol | 2.7.1.6 | PNJCJDOM_01281 | -
UGLT: UDPglucose--hexose-1-phosphate uridylyltransferase | Alpha-D-Galactose 1-phosphate + UDPglucose <=> D-Glucose 1-phosphate + UDPgalactose | cytosol | 2.7.7.12 | PNJCJDOM_05177 | -
UDPG4E: UDPglucose 4-epimerase | UDPglucose <=> UDPgalactose | cytosol | 5.1.3.2 | PNJCJDOM_03448 or PNJCJDOM_04166 or PNJCJDOM_04610 or PNJCJDOM_05623 | -
GLTPD: Galactitol-1-phosphate dehydrogenase | Galactitol 1-phosphate + Nicotinamide adenine dinucleotide <=> H+ + Nicotinamide adenine dinucleotide - reduced + D-Tagatose 6-phosphate | cytosol | 1.1.1.251 | - | -
PFK_2: Phosphofructokinase | ATP + D-Tagatose 6-phosphate => ADP + H+ + D-Tagatose 1,6-biphosphate | cytosol | 2.7.1.11, 2.7.1.144, 2.7.1.56 | PNJCJDOM_02690 | -
HPYRI: Hydroxypyruvate isomerase | Hydroxypyruvate <=> 2-Hydroxy-3-oxopropanoate | cytosol | 5.3.1.22 | - | -
TRSARr: Tartronate semialdehyde reductase | 2-Hydroxy-3-oxopropanoate + H+ + Nicotinamide adenine dinucleotide - reduced <=> (R)-Glycerate + Nicotinamide adenine dinucleotide | cytosol | 1.1.1.60 | PNJCJDOM_01024 | -
HPYRRx: Hydroxypyruvate reductase (NADH) | H+ + Hydroxypyruvate + Nicotinamide adenine dinucleotide - reduced => (R)-Glycerate + Nicotinamide adenine dinucleotide | cytosol | 1.1.1.26, 1.1.1.29, 1.1.1.81 | PNJCJDOM_02114 or PNJCJDOM_05450 | -
HPYRRy: Hydroxypyruvate reductase (NADPH) | H+ + Hydroxypyruvate + Nicotinamide adenine dinucleotide phosphate - reduced => (R)-Glycerate + Nicotinamide adenine dinucleotide phosphate | cytosol | 1.1.1.79, 1.1.1.81 | PNJCJDOM_05450 | -
HXCT: Acetyl-CoA:hexanoate-CoA transferase | Acetyl-CoA + Hexanoate (n-C6:0) => Acetate + Hexanoyl-CoA (n-C6:0CoA) | cytosol | 2.8.3.8 | PNJCJDOM_01075 | -
LACZpp: B-galactosidase | H2O + Lactose => D-Galactose + D-Glucose | periplasm | 3.2.1.108, 3.2.1.23 | - | -
OBTFL: 2-Oxobutanoate formate lyase | 2-Oxobutanoate + Coenzyme A => Formate + Propanoyl-CoA | cytosol | 2.3.1.54 | PNJCJDOM_04608 | -
OP4ENH: 2-oxopent-4-enoate hydratase | H2O + 2-Oxopent-4-enoate => 4-Hydroxy-2-oxopentanoate | cytosol | 4.2.1.80 | - | -
HOPNTAL: 4-hydroxy-2-oxopentanoate aldolase | 4-Hydroxy-2-oxopentanoate => Acetaldehyde + Pyruvate | cytosol | 4.1.2.n4, 4.1.3.39 | - | -
PGLYCP: Phosphoglycolate phosphatase | 2-Phosphoglycolate + H2O => Glycolate + Phosphate | cytosol | 3.1.3.18 | PNJCJDOM_02425 or PNJCJDOM_03975 or PNJCJDOM_03986 or PNJCJDOM_04101 or PNJCJDOM_04694 | -
GLYCTO3: Glycolate oxidase | Glycolate + Menaquinone 8 => Glyoxylate + Menaquinol 8 | cytosol | - | PNJCJDOM_02388 | -
PMANM: Phosphomannomutase | D-Mannose 1-phosphate <=> D-Mannose 6-phosphate | cytosol | 5.4.2.8 | PNJCJDOM_02917 or PNJCJDOM_05467 | -
MN6PP: Mannose 6-phosphate phosphatase | H2O + D-Mannose 6-phosphate => D-Mannose + Phosphate | cytosol | - | PNJCJDOM_03529 or PNJCJDOM_04396 or PNJCJDOM_05111 | -
HEX4: Hexokinase (D-mannose:ATP) | ATP + D-Mannose => ADP + H+ + D-Mannose 6-phosphate | cytosol | 2.7.1.1, 2.7.1.7 | PNJCJDOM_05244 | -
RMI: L-rhamnose isomerase | L-Rhamnose <=> L-Rhamnulose | cytosol | 5.3.1.14 | - | -
RMK: Rhamnulokinase | ATP + L-Rhamnulose => ADP + H+ + L-Rhamnulose 1-phosphate | cytosol | 2.7.1.5 | PNJCJDOM_00120 | -
RU5PP: Ribulose-5-Phosphate Phosphatase | H2O + D-Ribulose 5-phosphate => Phosphate + D-Ribulose | cytosol | - | - | -
SUCR: Sucrose hydrolyzing enzyme | H2O + Sucrose => D-Fructose + D-Glucose | cytosol | 2.4.1.10, 2.4.1.4, 2.4.1.9, 3.2.1.10, 3.2.1.20, 3.2.1.26, 3.2.1.48 | PNJCJDOM_01857 or PNJCJDOM_05250 | -
TRE6PH: Trehalose-6-phosphate hydrolase | H2O + Alpha,alpha'-Trehalose 6-phosphate => D-Glucose 6-phosphate + D-Glucose | cytosol | 3.2.1.122, 3.2.1.93 | PNJCJDOM_05145 or PNJCJDOM_05250 | -
TREHpp: Alpha,alpha-trehalase (periplasm) | H2O + Trehalose => 2 D-Glucose | periplasm | 3.2.1.28 | - | -
URIH: Uridine hydrolase | H2O + Uridine => D-Ribose + Uracil | cytosol | 3.2.2.3 | PNJCJDOM_00688 or PNJCJDOM_05330 | -
VCOAD: Acyl-CoA dehydrogenase (pentanoyl-CoA) | Flavin adenine dinucleotide oxidized + Pentanoyl-CoA <=> Flavin adenine dinucleotide reduced + Pent-2-enoyl-CoA | cytosol | - | - | -
XYLI1: Xylose isomerase | D-Xylose <=> D-Xylulose | cytosol | 5.3.1.5 | - | -
XYLK: Xylulokinase | ATP + D-Xylulose => ADP + H+ + D-Xylulose 5-phosphate | cytosol | 2.7.1.17 | PNJCJDOM_00283 | -
AMALT4: Amylomaltase (maltohexaose) | Maltose + Maltohexaose => D-Glucose + Maltoheptaose | cytosol | 2.4.1.25 | - | -
MLTG5: Maltodextrin glucosidase (maltoheptaose) | H2O + Maltoheptaose => D-Glucose + Maltohexaose | cytosol | 3.2.1.20 | PNJCJDOM_01576 or PNJCJDOM_05250 | -
MLTG4: Maltodextrin glucosidase (maltohexaose) | H2O + Maltohexaose => D-Glucose + Maltopentaose | cytosol | 3.2.1.20 | PNJCJDOM_01576 or PNJCJDOM_05250 | -
MLTG3: Maltodextrin glucosidase (maltopentaose) | H2O + Maltopentaose => D-Glucose + Maltotetraose | cytosol | 3.2.1.20, 3.2.1.74 | PNJCJDOM_01576 or PNJCJDOM_05250 | -
MLTG2: Maltodextrin glucosidase (maltotetraose) | H2O + Maltotetraose => D-Glucose + Maltotriose | cytosol | - | PNJCJDOM_01576 or PNJCJDOM_05250 | -
MLTG1: Maltodextrin glucosidase (maltotriose) | H2O + Maltotriose => D-Glucose + Maltose | cytosol | 3.2.1.20 | PNJCJDOM_01576 or PNJCJDOM_05250 | -